One subsystem of 1121088.10 (emmamglass/ProbioticsAndWomensHealth), a genome-scale metabolic model of Heyndrickxia coagulans DSM 1 = ATCC 7050: 3 reactions and 6 genes.
The model file names no subsystems; reactions are grouped by the subsystem or pathway that their identifiers have in BiGG, VMH, KEGG or MetaCyc, so a group may be only a fragment of its pathway.
The model names genes by KEGG entries, such as bcoa:BF29_2706. These are probably homologs, not this organism's own genes.

reaction | equation | compartment | EC | gene rule | PMID
Acyl-Coa Oxidase | Myristoyl-CoA + O2 -> (2E)-Tetradecenoyl-CoA + H2O2 | cytosol | 1.3.3.6 | bcoa:BF29_2706 or fre:Franean1_4497 | -
Acyl-Coa Oxidase | O2 + Palmitoyl-CoA -> (2E)-Hexadecenoyl-CoA + H2O2 | cytosol | 1.3.3.6 | bcoa:BF29_2706 or fre:Franean1_4497 | -
Acyl-Coa Oxidase | Hexanoyl-CoA + O2 -> (2E)-Hexenoyl-CoA + H2O2 | cytosol | 1.3.3.6 | bcoa:BF29_2706 or chy:CHY_1350 or fre:Franean1_4497 or eat:EAT1b_0815 or ctc:CTC_01387 or bcoa:BF29_2093 | -

Subsystem: fatty acid beta-oxidation II (peroxisome)